One subsystem of AGORA2 uncultured Clostridium sp ERR1022438, a genome-scale metabolic model of uncultured Clostridium sp ERR1022438, version 2.01: 3 reactions and 1 gene.

1. Aminobutyraldehyde Dehydrogenase, EC 1.2.1.-, 1.2.1.19, 1.2.1.3
   4-Aminobutanal + Water + Nicotinamide adenine dinucleotide -> 4-Aminobutanoate + 2 proton + Nicotinamide adenine dinucleotide - reduced  (cytosol)
   Genes: uncultured_Clostridium_sp_ERR1022438.RAST.CDS.5983
   Rhea 19108; KEGG R02549; MetaNetX MNXR95191

2. 4-Aminobutyraldehyde:nad[c]+ oxidoreductase, EC 1.2.1.3
   4-Aminobutanal + Water + Nicotinamide adenine dinucleotide phosphate <-> 4-Aminobutanoate + 2 proton + Nicotinamide adenine dinucleotide phosphate - reduced  (cytosol)
   Genes: uncultured_Clostridium_sp_ERR1022438.RAST.CDS.5983
   MetaNetX MNXR14923

3. Beta-Aminopropion Aldehyde:NAD+ Oxidoreductase
   beta-Aminopropion aldehyde + Water + Nicotinamide adenine dinucleotide -> beta-alanine + 2 proton + Nicotinamide adenine dinucleotide - reduced  (cytosol)
   Genes: uncultured_Clostridium_sp_ERR1022438.RAST.CDS.5983
   MetaNetX MNXR95891

Subsystem: Beta-alanine metabolism